One subsystem of reduced_model_S35 (LewisLabUCSD/iCHO3K), a genome-scale metabolic model of an organism or community that the file does not name: 55 reactions and 43 genes.

reaction | equation | compartment | EC | gene rule | PMID
acgagbside hs intracellular transport | alpha galnac globoside [cytosol] ⇌ alpha galnac globoside [Golgi apparatus] | several | - | - | -
N-acetyl-glucosamine golgi transport | n-acetyl-d-glucosamine [Golgi apparatus] ⇌ n-acetyl-d-glucosamine [cytosol] | several | - | Abcc1 | -
acetate transport, Golgi apparatus | acetate [cytosol] ⇌ acetate [Golgi apparatus] | several | - | Slc16a13 | -
CDP-ribitol transport | cdp-ribitol [cytosol] → cdp-ribitol [Golgi apparatus] | several | - | Slc38a2 or Slc7a2 or Slc6a14 or Slc7a1 or Slc38a1 or Slc38a4 or Slc7a3 or (Slc6a19 and Cltrn) or (Slc6a19 and Ace2) | -
CDP intracellular transport | cdp c9h12n3o11p2 [cytosol] ⇌ CDP [Golgi apparatus] | several | - | Slc38a5 or Slc38a3 | -
ceramide transport protein | n-acylsphingosine [cytosol] ⇌ n-acylsphingosine [Golgi apparatus] | several | - | Cert1 | -
Alkaline Ceramidase 2 (Acer2) Or Alkaline Ceramidase 3 (Acer3) | h2o + n-acylsphingosine → r total + sphingosine | Golgi apparatus | - | Acer2 or Acer3 | -
Fatty Acid Intracellular Transport | rtotal c [cytosol] ⇌ r total [Golgi apparatus] | several | - | - | -
Sphingosine Intracellular Transport | sphingosine cytosol [cytosol] ⇌ sphingosine [Golgi apparatus] | several | - | - | -
ceramide transport protein | d-glucosyl-n-acylsphingosine [cytosol] ⇌ d-glucosyl-n-acylsphingosine [Golgi apparatus] | several | - | Cert1 | -
CMP-Sia Golgi transport via CMP antiport | cmp c9h12n3o8p [Golgi apparatus] + cmp-n-acetylneuraminate [cytosol] ⇌ cmp-n-acetylneuraminate [Golgi apparatus] + cmp c9h12n3o8p [cytosol] | several | - | Slc35a1 | -
CO2 Golgi transport | co2 [cytosol] ⇌ co2 [Golgi apparatus] | several | - | - | -
CoA transport in Golgi via diffusion | CoA [cytosol] ⇌ CoA [Golgi apparatus] | several | - | - | -
digalsgalside hs intracellular transport | digalactosylceramidesulfate [cytosol] ⇌ digalactosylceramidesulfate [Golgi apparatus] | several | - | - | -
digalside hs intracellular transport | digalactosylceramide [cytosol] ⇌ digalactosylceramide [Golgi apparatus] | several | - | - | -
F1alpha transport (from golgi to lysosome) | f1alpha [Golgi apparatus] ⇌ f1alpha [lysosome] | several | - | - | -
blood group intracellular transport | (gal)4 (glc)1 (glcnac)3 (lfuc)3 (cer)1 (13 - 14) [Golgi apparatus] ⇌ (gal)4 (glc)1 (glcnac)3 (lfuc)3 (cer)1 (13 - 14) [cytosol] | several | - | - | -
galacglcgalgbside hs intracellular transport | gal-glcnac-gal globoside [cytosol] ⇌ gal-glcnac-gal globoside [Golgi apparatus] | several | - | - | -
GDPFuc Golgi transport via GMP antiport | gdp-l-fucose [cytosol] + gmp c10h12n5o8p [Golgi apparatus] ⇌ gdp-l-fucose [Golgi apparatus] + gmp c10h12n5o8p [cytosol] | several | - | Slc35c1 | -
GDP cytosol - golgi transport | gdp c10h12n5o11p2 [cytosol] ⇌ gdp c10h12n5o11p2 [Golgi apparatus] | several | - | - | -
glucose transport, Golgi apparatus | d-glucose [cytosol] ⇌ d-glucose [Golgi apparatus] | several | - | Slc2a1 or Slc50a1 | -
gt1a hs intracellular transport | gt1a [cytosol] ⇌ gt1a [Golgi apparatus] | several | - | - | -
H2O transport, Golgi apparatus | h2o [cytosol] ⇌ h2o [Golgi apparatus] | several | - | - | -
HMR_6578 | atp c10h12n5o13p3 [Golgi apparatus] ⇌ atp c10h12n5o13p3 [cytosol] | several | - | Arcn1 or Cope or Copa or Copb1 or Copg2 or Copg1 or Copb2 | -
HMR_7743 | H+ [cytosol] + gdp c10h12n5o11p2 [cytosol] ⇌ H+ [Golgi apparatus] + gdp c10h12n5o11p2 [Golgi apparatus] | several | - | Kpna6 or Xpo7 or Xpo6 | -
sodium proton antiporter (H:NA is 1:1) | H+ [Golgi apparatus] + sodium [cytosol] ⇌ H+ [cytosol] + sodium [Golgi apparatus] | several | - | Slc9a7 or Slc9a8 | -
oagd3 hs intracellular transport | 9-o-acetylated gd3 [cytosol] ⇌ 9-o-acetylated gd3 [Golgi apparatus] | several | - | - | -
oagt3 hs intracellular transport | 9-o-acetylated gt3 [cytosol] ⇌ 9-o-acetylated gt3 [Golgi apparatus] | several | - | - | -
3'-Phosphoadenylyl sufate Golgi transport | 3'-phosphoadenosine 5'-phosphosulfate; (2r,3s,4r,5r)-5-(6-amino-9h-purin-9-yl)-4-hydroxy-2-({[(sulfonatooxy)phosphinato]oxy}methyl)oxolan-3-yl phosphate [cytosol] ⇌ 3'-phosphoadenosine 5'-phosphosulfate; (2r,3s,4r,5r)-5-(6-amino-9h-purin-9-yl)-4-hydroxy-2-({[(sulfonatooxy)phosphinato]oxy}methyl)oxolan-3-yl phosphate [Golgi apparatus] | several | - | Slc35b2 | -
adenosine 3',5'-bisphosphate Golgi transport | adenosine 3',5'-bismonophosphate [Golgi apparatus] → adenosine 3',5'-bismonophosphate [cytosol] | several | - | - | -
phosphatidylcholine scramblase | phosphatidylcholine [cytosol] ⇌ phosphatidylcholine [Golgi apparatus] | several | - | - | -
phosphate transport, Golgi apparatus | phosphate [Golgi apparatus] → phosphate [cytosol] | several | - | - | -
sphingomyelin intracellular transport | sphingomyelin betaine [cytosol] ⇌ sphingomyelin betaine [Golgi apparatus] | several | - | - | -
SameRxns108 | 1-phosphatidyl-1d-myo-inositol(1-) [Golgi apparatus] ⇌ 1-phosphatidyl-1d-myo-inositol(1-) [cytosol] | several | - | - | -
SameRxns109 | phosphatidylinositol 4,5-bisphosphate [Golgi apparatus] ⇌ phosphatidylinositol 4,5-bisphosphate [cytosol] | several | - | - | -
SameRxns148 | trihexosyl ceramide [cytosol] ⇌ trihexosyl ceramide [Golgi apparatus] | several | - | - | -
SameRxns150 | gt3 [cytosol] ⇌ gt3 [Golgi apparatus] | several | - | - | -
SameRxns165 | atp c10h12n5o13p3 [Golgi apparatus] ⇌ atp c10h12n5o13p3 [extracellular space] | several | - | - | -
Ser/Thr transport (from golgi to lysosome) | protein-linked serine or threonine residue (o-glycosylation site) [Golgi apparatus] ⇌ protein-linked serine or threonine residue (o-glycosylation site) [lysosome] | several | - | - | -
Xyl-L-Ser (protein) transport from endoplasmic reticulum to Golgi apparatus | xyl-l-ser (protein) [endoplasmic reticulum] → xyl-l-ser (protein) [Golgi apparatus] | several | - | - | -
Phytoceramide Transport, Golgi Apparatus | phytoceramide [cytosol] → phytoceramide [Golgi apparatus] | several | - | Cert1 | -
Phytosphingosine Transport, from Golgi to Cytosol (Flippase?) | phytosphingosine [Golgi apparatus] → phytosphingosine [cytosol] | several | - | - | -
Sphinganine Intracellular Transport | sphinganine c18h40no2 [cytosol] ⇌ sphinganine [Golgi apparatus] | several | - | - | -
Dihydroceramide Transport, Golgi Apparatus | dihydroceramide [cytosol] → dihydroceramide [Golgi apparatus] | several | - | - | -
HMR 7182 | (gal)1 (galnac)1 (glcnac)1 (ser/thr)1 [Golgi apparatus] → (gal)1 (galnac)1 (glcnac)1 (ser/thr)1 [extracellular space] | several | - | - | -
Diacylglycerol Golgi Export | Diacylglycerol [Golgi apparatus] → Diacylglycerol [cytosol] | several | - | - | -
cholesterol efflux (ATP depedent), golgi | atp c10h12n5o13p3 [cytosol] + h2o [cytosol] + chsterol c [Golgi apparatus] → H+ [cytosol] + phosphate [cytosol] + adp c10h12n5o10p2 [cytosol] + chsterol c [cytosol] | several | - | Abca1 | -
HMR 1916 | chsterol c [cytosol] ⇌ chsterol c [Golgi apparatus] | several | - | Npc1 or Npc2 | -
magnesium efflux, sodium dependent, golgi | sodium [cytosol] + magnesium [Golgi apparatus] → magnesium [cytosol] + sodium [Golgi apparatus] | several | - | LOC100771510 | -
magnesium transport (uniport), golgi | magnesium [cytosol] → magnesium [Golgi apparatus] | several | - | Mmgt1 | -
UDP-Gal Golgi transport via CMP antiport | udpgalactose [cytosol] + ump c9h11n2o9p [Golgi apparatus] ⇌ ump c9h11n2o9p [cytosol] + udpgalactose [Golgi apparatus] | several | - | Slc35a2 | -
UDPGlcA Golgi transport via UMP antiport | ump c9h11n2o9p [cytosol] + udp-d-glucuronate [Golgi apparatus] ⇌ udp-d-glucuronate [cytosol] + ump c9h11n2o9p [Golgi apparatus] | several | - | - | -
UDP-Xyl Golgi transport via CMP antiport | udp-d-xylose [cytosol] + ump c9h11n2o9p [Golgi apparatus] ⇌ ump c9h11n2o9p [cytosol] + udp-d-xylose [Golgi apparatus] | several | - | Slc35b4 | -
UDP-GalNAc Golgi transport via CMP antiport | udp-n-acetyl-d-galactosamine [cytosol] + ump c9h11n2o9p [Golgi apparatus] ⇌ ump c9h11n2o9p [cytosol] + udp-n-acetyl-d-galactosamine [Golgi apparatus] | several | - | Slc35a2 | -
UDP-GlcNAc Golgi transport via CMP antiport | udp-n-acetyl-d-glucosamine [cytosol] + ump c9h11n2o9p [Golgi apparatus] ⇌ ump c9h11n2o9p [cytosol] + udp-n-acetyl-d-glucosamine [Golgi apparatus] | several | - | Slc35a3 or Slc35b4 or Slc35d2 | -

Subsystem: TRANSPORT, GOLGI APPARATUS